SRR9205826.asm1 (Gibbons-Lab/2021_microbiome_course_data): genome-scale metabolic model of an organism or community that the file does not name
File SRR9205826.asm1.xml.gz in the GitHub repository Gibbons-Lab/2021_microbiome_course_data.
Description: This model was built with CarveMe version 1.5.1

The model has 2658 reactions, 1615 metabolites and 777 genes. Metabolites by compartment: cytosol 1062, periplasm 279, extracellular space 274.
The model file names no subsystems; reactions are grouped by the subsystem or pathway that their identifiers have in BiGG, VMH, KEGG or MetaCyc, so a group may be only a fragment of its pathway.

Subsystems (reactions, genes):
- Exchange and demand reactions: 271, 0
- Transport, Inner Membrane: 226, 83
- Transport: 158, 89
- Alternate Carbon Metabolism: 132, 124
- Cofactor and Prosthetic Group Biosynthesis: 129, 106
- Nucleotide Salvage Pathway: 118, 58
- Glycerophospholipid metabolism: 107, 18
- PHAs Metabolism: 95, 3
- Transport, Outer Membrane Porin: 84, 5
- Inorganic Ion Transport and Metabolism: 54, 53
- Amino Acid Metabolism: 53, 24
- Nucleotide Metabolism: 47, 20
- Transport, Outer Membrane: 46, 7
- Reactions with no subsystem: 46, 35
- Cell Envelope Biosynthesis: 44, 35
- Transport, extracellular: 41, 31
- Fatty Acid Metabolism: 38, 13
- Murein Recycling: 35, 17
- Membrane Lipid Metabolism: 29, 14
- Arginine and proline metabolism: 29, 20
- Glycolysis / Gluconeogenesis: 29, 47
- Purine and Pyrimidine Biosynthesis: 28, 31
- Methionine Metabolism: 27, 21
- Oxidative Phosphorylation: 27, 38
- Valine, leucine, and isoleucine metabolism: 22, 23
- Cofactor and Prosthetic Group Metabolism: 21, 25
- Tyrosine, Tryptophan, and Phenylalanine Metabolism: 21, 28
- Pyrimidine metabolism: 21, 8
- Pyruvate metabolism: 19, 25
- Amino acids and related molecules: 18, 14
- Folate Metabolism: 18, 19
- Histidine metabolism: 18, 18
- Cysteine Metabolism: 17, 29
- Butanoate metabolism: 17, 18
- Murein Biosynthesis: 16, 9
- Citric Acid Cycle: 16, 20
- Transport, solvent extrusion: 16, 6
- Threonine and Lysine Metabolism: 16, 22
- Pentose phosphate pathway: 15, 18
- Nitrogen metabolism: 14, 11
- Glycine and Serine Metabolism: 14, 19
- Lipid Metabolism: 11, 8
- Purine metabolism: 11, 7
- Carbohydrates and related molecules: 11, 9
- Xenobiotic tolerance: 11, 5
- ATP-driven transport: 10, 7
- Alanine and Aspartate Metabolism: 9, 14
- Starch and sucrose metabolism: 9, 8
- Central Metabolism: 8, 10
- Fructose and mannose metabolism: 8, 11
- Carbohydrate Metabolism: 8, 5
- Energy Production and Conversion: 8, 7
- Alternate Carbon and Nitrogen source, Amines and Polyamines Metabolism: 8, 2
- Iron uptake and metabolism: 8, 3
- Polyprenyl Metabolism: 8, 3
- Valine, leucine and isoleucine degradation: 8, 9
- Glutamate metabolism: 8, 16
- Metabolite Repair: 8, 2
- Transport, ABC system: 7, 6
- Alternate Carbon, Levulinate Metabolism: 7, 2
- Lipids: 7, 8
- Nucleotides: 7, 7
- Redox Metabolism: 7, 9
- Glycine, serine and threonine metabolism: 7, 9
- Fatty acid activation: 7, 6
- Lysine metabolism: 6, 3
- Secondary transporters: 6, 7
- Fatty Acid Degradation: 6, 8
- Selenoamino acid metabolism: 6, 6
- Transport of unknown mechanism: 6, 1
- Methylglyoxal Metabolism: 6, 11
- Aromatic Compound degradation: 6, 3
- Folate biosynthesis: 6, 4
- Aromatic Compounds Degradation, B Ketoadipate pathway: 5, 0
- Lysine biosynthesis: 5, 5
- Propanoate metabolism: 5, 4
- TCA cycle: 5, 10
- 4 hydroxyphenylacetate catabolism: 5, 1
- Galactose metabolism: 5, 4
- Glyoxylate Metabolism: 5, 3
- Xylan Metabolism: 5, 4
- Vitamins and Cofactor Biosynthesis: 5, 3
- Anaplerotic Reactions: 5, 5
- NAD Metabolism: 5, 3
- Nucleotides and nucleic acids: 4, 3
- Stickland Reaction: 4, 3
- Alginate biosynthesis: 4, 2
- Sulfur metabolism: 4, 3
- Heavy Metal Tolerance: 4, 3
- Membrane bioenergetics: 4, 4
- Sterol Biosynthesis: 4, 1
- Fatty acid synthesis: 4, 8
- Amino acid metabolism: Valine, Leucine and Isoleucine biosynthesis: 3, 3
- Riboflavin metabolism: 3, 4
- Thiamine metabolism: 3, 2
- Other Amino Acid Metabolism: 3, 2
- Phenylalanine, tyrosine and tryptophan biosynthesis: 3, 3
- Nicotinate and nicotinamide metabolism: 3, 3
- Glyoxylate and dicarboxylate metabolism: 3, 5
- One carbon pool by folate: 3, 4
- Pyrimidine catabolism: 3, 3
- Oxidoreduction of electron transfer metabolites: 3, 4
- Terpenoid backbone biosynthesis: 3, 3
- Mannan Metabolism: 3, 1
- Inositol phosphate metabolism: 3, 3
- Pantothenate and CoA biosynthesis: 2, 2
- Ubiquinone and other terpenoid-quinone biosynthesis: 2, 2
- Benzoate degradation: 2, 1
- Pentose and glucuronate interconversions: 2, 2
- aminophosphonate metabolism: 2, 3
- Phosphonate and phosphinate metabolism: 2, 2
- Coenzymes and prosthetic groups: 2, 2
- Purine metabolism (De novo): 2, 2
- beta-Alanine metabolism: 2, 2
- ROS Detoxification: 2, 2
- Alternate Carbon, Ascorbate and Aldarate Metabolism: 2, 1
- Photosynthesis: 2, 2
- Glucan Metabolism: 2, 2
- Glutathione metabolism: 2, 2
- Nitrite metabolism: 2, 2
- Tyrosine metabolism: 2, 1
- Channel-type facilitator: 2, 4
- Cell Wall/Membrane/Envelope Metabolism: 2, 2
- Biomass and maintenance functions: 2, 2
- Gluconeogenesis: 2, 1
- Vitamin B6 metabolism: 2, 1
- Inorganic polyphosphates metabolism: 2, 1
- Aminosugar metabolism: 2, 5
- 1 2 Propanediol Catabolism: 1, 0
- Alternate Carbon: 1, 1
- Alternate Carbon, Butanediol Metabolism: 1, 2
- Amino acid metabolism: Cysteine and Methionine metabolism: 1, 1
- IMP Biosynthesis: 1, 2
- Glycerolipid metabolism: 1, 3
- Urea cycle/amino group metabolism: 1, 1
- Alanine, aspartate and glutamate metabolism: 1, 1
- Cell Envelope Biosynthesis, Cellulose Metabolism: 1, 1
- Alternate Carbon and Nitrogen source, Nucleotide Metabolism: 1, 0
- Other function: 1, 1
- Alternate Carbon and Nitrogen source, D Amino acids Metabolism: 1, 0
- Pyrimidine Biosynthesis: 1, 1
- Methionine Salvage: 1, 0
- Energy Metabolism: 1, 2
- Methane metabolism: 1, 2
- Phosphate and sulfur: 1, 0
- Cholesterol metabolism: 1, 3
- Vitamin B12 and protoheme metabolism: 1, 1
- Putative Transporters: 1, 0
- Photorespiration/Glyoxylate Degredation: 1, 1
- Calvin cycle/Pentose phosphate pathway: 1, 1
- Hydrogen production: 1, 2
- Teichoic acid biosynthesis: 1, 1
- Sulfite metabolism: 1, 0
- Citrate cycle (TCA cycle): 1, 1
- Fatty acid elongation: 1, 5
- L-alpha-aminoadipic acid (L-AAA) biosynthesis: 1, 0
- Laminarine Metabolism: 1, 2
- Membrane Metabolism: 1, 1
- Cofactor and Prosthetic Group Biosynthesis, Terpenoid backbone biosynthesis: 1, 1
- Cofactor biosynthesis: Folate biosynthesis: 1, 2
- Respiratory chain: 1, 6
- Other: 1, 0
- Aromatic Acid Breakdown: 1, 1
- Phenylalanine metabolism: 1, 0
- CoA Biosynthesis: 1, 1
- Translation: 1, 2
- Pyridoxine Metabolism: 1, 1
- Raffinose Metabolism: 1, 1
- Glycogen and sucrose metabolism: 1, 1
- FUM transport: 1, 1
- Thiamin Biosynthesis: 1, 1
- Tryptophan metabolism: 1, 4
- Amino sugar and nucleotide sugar metabolism: 1, 1

Biomass reaction Biomass reaction: 0.000223 10-Formyltetrahydrofolate + 0.513689 L-Alanine + 0.000223 S-Adenosyl-L-methionine + 0.295792 L-Arginine + 0.241055 L-Asparagine + 0.241055 L-Aspartate + 54.1248 ATP + 0.005205 Calcium + 0.005205 Chloride + 0.000576 Coenzyme A + 0.0001 Co2+ + 0.133508 CTP + 0.000709 Copper + 0.09158 L-Cysteine + 0.026166 DATP + 0.027017 DCTP + 0.027017 DGTP + 0.026166 DTTP + 0.000223 Flavin adenine dinucleotide oxidized + 0.006715 Fe2+ + 0.007808 Iron (Fe3+) + 0.26316 L-Glutamine + 0.26316 L-Glutamate + 0.612638 Glycine + 0.215096 GTP + 48.6015 H2O + 0.094738 L-Histidine + 0.290529 L-Isoleucine + 0.195193 Potassium + 0.450531 L-Leucine + 0.343161 L-Lysine + 0.153686 L-Methionine + 0.008675 Magnesium + 0.000223 5,10-Methylenetetrahydrofolate + 0.000691 Manganese + 0.0001 Menaquinol 8 + 0.001831 Nicotinamide adenine dinucleotide + 0.000447 Nicotinamide adenine dinucleotide phosphate + 0.185265 L-Phenylalanine + 0.221055 L-Proline + 0.000223 Pyridoxal 5'-phosphate + 0.000223 Riboflavin C17H20N4O6 + 0.215792 L-Serine + 0.004338 Sulfate + 0.000223 5,6,7,8-Tetrahydrofolate + 0.000223 Thiamine diphosphate + 0.253687 L-Threonine + 0.056843 L-Tryptophan + 0.137896 L-Tyrosine + 0.1 Undecaprenyl-diphospho-N-acetylmuramoyl-(N-acetylglucosamine)-L-ala-D-glu-meso-2,6-diaminopimeloyl-D-ala-D-ala + 0.144104 UTP + 0.423162 L-Valine + 0.000341 Zinc => 53.95 ADP + 53.95 H+ + 53.9457 Phosphate + 0.773903 Diphosphate